Biosynthesis of various siderophores - Actinobacillus genomosp. 2
KEGG pathway agk00975
Organism: Actinobacillus genomosp. 2 (Prokaryotes > Bacteria > other Gammaproteobacteria > Actinobacillus)
Derived from the reference map by orthology, which does not show that the pathway is active here.
Class: Metabolism > Biosynthesis of other secondary metabolites

## Reactions
  Links L-Aspartate 4-semialdehyde and L-2,4-Diaminobutanoate. L-Glutamate + L-Aspartate 4-semialdehyde <=> 2-Oxoglutarate + L-2,4-Diaminobutanoate (R06977, EC 2.6.1.76). Catalysed by diaminobutyrate-2-oxoglutarate transaminase: NYR60_05895.
  Links L-2,4-Diaminobutanoate and 1,3-Diaminopropane. L-2,4-Diaminobutanoate <=> 1,3-Diaminopropane + CO2 (R07650, EC 4.1.1.86). Catalysed by L-2,4-diaminobutyrate decarboxylase: ddc (NYR60_05890).
